One subsystem of P3_C3 (Mvgnu/glyclact), a genome-scale metabolic model of an organism or community that the file does not name: 7 reactions and 1 gene.
The model file names no subsystems; reactions are grouped by the subsystem or pathway that their identifiers have in BiGG, VMH, KEGG or MetaCyc, so a group may be only a fragment of its pathway.

- 2-Oxoglutarate + L-Aspartate + O2 => Erythro 3 HydroxyL aspartate + CO2 + Succinate in the cytosol. L Aspartate 3 hydroxylase, no gene assigned.
- L-2,4-Diaminobutanoate + Erythro 3 HydroxyL aspartate + L-Aspartate + Glycine + N5 hydroxyL ornithine + Ornithine + L-Serine + H+ => Ferribactin Pputida KT2440 specific + 6 H2O in the cytosol. Ferribactin synthase  P putida specific, no gene assigned.
- NADH + O2 + Ornithine => H2O + N5 hydroxyL ornithine + NAD+ in the cytosol. L ornithine 5 monooxygenase, no gene assigned.
- Ferribactin Pputida KT2440 specific => Pyoverdine precursor I in the periplasm. Pyoverdine maduration I, no gene assigned.
- Pyoverdine precursor I => Pyoverdine P putida specific in the periplasm. Pyoverdine maduration 2, no gene assigned.
- ATP [cytosol] + H2O [cytosol] + Pyoverdine P putida specific [periplasm] => ADP [cytosol] + H+ [cytosol] + Phosphate [cytosol] + Pyoverdine P putida specific [extracellular space]. Pyoverdine export system, encoded by POJMIMBI_00906.
- Iron (Fe3+) + Pyoverdine P putida specific <=> Ferrypyoverdine P putida KT2440 specific in the extracellular space. Ferripyoverdine complex formation  P putida KT2440 specific, spontaneous (no gene).

Subsystem: Iron uptake and metabolism